One subsystem of SRR22360839_bin.5 (ParkinsonLab/Chicken_microbiome), a genome-scale metabolic model of an organism or community that the file does not name: 4 reactions and 2 genes.

1. UDP-N-acetyl-D-glucosamine 2-epimerase, EC 5.1.3.14
   H2O + UDP-N-acetylglucosamine → UDP + N-Acetyl-D-mannosamine  (cytosol)
   Genes: k141_51680_8194_7115
   KEGG R00414; MetaNetX MNXR105025

2. UDP-N-acetyl-D-glucosamine 2-epimerase, EC 5.1.3.14
   UDP-N-acetylglucosamine ⇌ UDP-N-acetyl-D-mannosamine  (cytosol)
   Genes: k141_51680_8194_7115
   MetaNetX MNXR105024

3. N-acetyl-D-mannosamine N-acetylmannosaminohydrolase, EC 5.1.3.14
   H2O + UDP-N-acetyl-D-mannosamine → UDP + N-Acetyl-D-mannosamine  (cytosol)
   Genes: k141_51680_8194_7115
   MetaNetX MNXR107680

4. UDP-N-acetyl-D-glucosamine:undecaprenyl-phosphate N-acetyl-D-glucosamine phosphotransferase, EC 2.7.8.33
   UDP-N-acetylglucosamine + Undecaprenylphosphate ⇌ UMP + Undecaprenyl diphospho N-acetyl-glucosamine  (cytosol)
   Genes: k141_108459_2681_1617

Genes: k141_51680_8194_7115, k141_108459_2681_1617

Subsystem: Escherichia coli serotype O:1B/Salmonella enterica serotype O:42 O antigen biosynthesis